Starch and sucrose metabolism in Candidatus Methanomassiliicoccus intestinalis (metagenomic species pangenome msp_0896)
Subsystem of Gut microbiome atlas model msp_0896, a genome-scale metabolic model of Candidatus Methanomassiliicoccus intestinalis (metagenomic species pangenome msp_0896). It holds 9 reactions.
The model file names no subsystems; reactions are grouped by the subsystem or pathway that their identifiers have in BiGG, VMH, KEGG or MetaCyc, so a group may be only a fragment of its pathway.

reaction | equation | compartment | EC | gene rule | PMID
rxn00020: beta-D-Glucoside glucohydrolase | H2O + CELB -> 2 beta-D-Glucose | cytosol | 3.2.1.21 | - | -
rxn00222: 1,4-beta-D-Glucan glucohydrolase | H2O + CELB -> 2 D-Glucose | cytosol | 3.2.1.74, 3.2.1.21 | - | -
rxn00553: UDPglucose:D-fructose-6-phosphate 2-alpha-D-glucosyltransferase | UDP-glucose + D-fructose-6-phosphate <-> UDP + 6-Phosphosucrose | cytosol | 2.4.1.14 | - | -
rxn02004: Trehalose-6-phosphate phosphohydrolase | H2O + Trehalose 6-phosphate -> Phosphate + H+ + TRHL | cytosol | 3.1.3.12 | - | -
rxn00007: alpha,alpha-Trehalose glucohydrolase | H2O + TRHL -> 2 D-Glucose | cytosol | 3.2.1.28 | - | -
rxn06096: 1,4-alpha-D-Glucan:orthophosphate alpha-D-glucosyltransferase | Phosphate + H+ + Starch <-> Glucose-1-phosphate + Amylose | cytosol | 2.4.1.1 | - | -
rxn00695: ATP:alpha-D-glucose-1-phosphate adenyltransferase | ATP + Glucose-1-phosphate <-> PPi + ADPglucose | cytosol | 2.7.7.27 | - | -
rxn06403: D-Glucoside glucohydrolase | H2O + D-Glucoside -> D-Glucose + ROH | cytosol | 3.2.1.21 | - | -
rxn06097: 1,4-alpha-D-Glucan maltohydrolase | Starch -> 4 D-Glucose + Maltose | cytosol | 3.2.1.2 | - | -